Pathway: Polyketide sugar unit biosynthesis - Mycolicibacterium smegmatis INHR1
KEGG pathway msn00523
Organism: Mycolicibacterium smegmatis INHR1 (Prokaryotes > Bacteria > Actinomycetota > Mycolicibacterium)
The steps and any description are KEGG's general ones. This genome's genes are matched to them by orthology.
Class: Metabolism > Metabolism of terpenoids and polyketides

[dTDP-L-Rha biosynthesis, Glc-1P => dTDP-L-Rha (module M00793, complete in this genome)]
1. D-Glucose 1-phosphate => dTDP-glucose. dTTP + D-Glucose 1-phosphate <=> Diphosphate + dTDP-glucose (R02328, EC 2.7.7.24). Catalysed by glucose-1-phosphate thymidylyltransferase: LI99_01925, LI99_29585.
2. dTDP-glucose => dTDP-4-oxo-6-deoxy-D-glucose. dTDP-glucose <=> dTDP-4-oxo-6-deoxy-D-glucose + H2O (R06513, EC 4.2.1.46). Catalysed by dTDP-glucose 4,6-dehydratase: LI99_07555.
3. dTDP-4-oxo-6-deoxy-D-glucose <=> dTDP-4-dehydro-beta-L-rhamnose (R06514, EC 5.1.3.13). Catalysed by dTDP-4-dehydrorhamnose 3,5-epimerase: LI99_07550, LI99_29550.
4. dTDP-4-dehydro-beta-L-rhamnose => dTDP-L-rhamnose. dTDP-L-rhamnose + NADP+ <=> dTDP-4-dehydro-beta-L-rhamnose + NADPH + H+ (R02777, EC 1.1.1.133). Catalysed by dTDP-4-dehydrorhamnose reductase: LI99_09100.

[Further reactions]
* dTDP-6-deoxy-beta-L-talose <=> dTDP-L-rhamnose (R10279, EC 5.1.3.25). Catalysed by dTDP-L-rhamnose 4-epimerase: LI99_01935, LI99_04910.

[Compounds on the reference map, across all species]
D-Glucose 1-phosphate; dTDP-4-dehydro-beta-L-rhamnose; dTDP-glucose; dTDP-6-deoxy-beta-L-talose; dTDP-L-rhamnose; dTDP-4-amino-4,6-dideoxy-D-glucose; dTDP-D-glucuronate; dTDP-3,4-dioxo-2,6-dideoxy-D-glucose; dTDP-D-fucose; dTDP-4-dimethylamino-4,6-dideoxy-5-C-methyl-D-allose; dTDP-4-oxo-5-C-methyl-L-rhamnose; dTDP-4-amino-4,6-dideoxy-5-C-methyl-D-allose; dTDP-4-oxo-6-deoxy-D-glucose; dTDP-3-oxo-6-deoxy-D-glucose; dTDP-3-oxo-4,6-dideoxy-D-glucose; dTDP-3-amino-3,4,6-trideoxy-D-glucose; dTDP-D-desosamine; dTDP-6-deoxy-D-allose; dTDP-3-methyl-4-oxo-2,6-dideoxy-L-allose; dTDP-L-mycarose; Maltol; dTDP-L-megosamine; dTDP-L-olivose; dTDP-L-oleandrose; dTDP-4-oxo-2,6-dideoxy-D-glucose; dTDP-3-amino-3,6-dideoxy-D-glucose; dTDP-4-oxo-6-deoxy-D-allose; dTDP-4-oxo-2,6-dideoxy-L-mannose; dTDP-4-oxo-2,6-dideoxy-D-allose; dTDP-D-mycaminose; dTDP-3-amino-2,3,6-trideoxy-4-keto-D-glucose; dTDP-5-dimethyl-L-lyxose; dTDP-3-oxo-2,6-dideoxy-D-glucose; dTDP-2,6-dideoxy-D-kanosamine; dTDP-D-angolosamine; dTDP-4-oxo-2,3,6-trideoxy-D-glucose; dTDP-4-amino-2,3,4,6-tetradeoxy-D-glucose; dTDP-D-forosamine; dTDP-3-methyl-4-oxo-2,6-dideoxy-D-glucose; dTDP-3-amino-3,6-dideoxy-alpha-D-galactopyranose; dTDP-3-dimethylamino-3,6-dideoxy-alpha-D-galactopyranose; dTDP-3-dehydro-6-deoxy-alpha-D-galactopyranose; dTDP-3-acetamido-3,6-dideoxy-alpha-D-galactopyranose; dTDP-alpha-D-fucofuranose; dTDP-3-O-methyl-4-oxo-2,6-dideoxy-L-mannose; dTDP-3-N,N-dimethylamino-2,3,6-trideoxy-4-keto-D-glucose; dTDP-3-N,N-dimethylamino-4-oxo-2,3,6-trideoxy-L-allose; dTDP-4-hydroxyamino-4,6-dideoxy-alpha-D-glucose; dTDP-4-deoxy-4-thio-alpha-D-digitoxose; dTDP-3-O-methyl-beta-L-rhamnose; dTDP-4-oxo-alpha-D-xylose; dTDP-4-oxo-2-deoxy-alpha-D-pentos-2-ene; dTDP-4-oxo-2-deoxy-beta-L-xylose; dTDP-4-amino-2,4-dideoxy-beta-L-xylose; dTDP-4-methylamino-2,4-dideoxy-beta-L-xylose; dTDP-4-ethylamino-3-O-methyl-2,4-dideoxy-L-threo-pentopyranose; dTDP-3-methyl-4-oxo-alpha-D-ribopyranose; dTDP-madurosamine

[Modules complete in this genome]
* dTDP-L-Rha biosynthesis, Glc-1P => dTDP-L-Rha (M00793)

[Related pathways]
* Novobiocin biosynthesis; Amino sugar and nucleotide sugar metabolism; Streptomycin biosynthesis; Biosynthesis of enediyne antibiotics
